Pathway: Degradation of aromatic compounds - Aneurinibacillus thermoaerophilus
KEGG pathway athe01220
Organism: Aneurinibacillus thermoaerophilus (Prokaryotes > Bacteria > Bacilli > Aneurinibacillus)
Genes are placed on KEGG's reference pathway by orthology. The organism may not use every step.
Class: Pathway map

[Homoprotocatechuate degradation, homoprotocatechuate => 2-oxohept-3-enedioate (module M00533, partly present)]
1) 3,4-Dihydroxyphenylacetate => 2-Hydroxy-5-carboxymethylmuconate semialdehyde. Reaction R03303. No gene is listed for this step.
2) 2-Hydroxy-5-carboxymethylmuconate semialdehyde => 5-Carboxymethyl-2-hydroxymuconate. 2-Hydroxy-5-carboxymethylmuconate semialdehyde + NAD+ + H2O <=> 5-Carboxymethyl-2-hydroxymuconate + NADH + H+ (R04418, EC 1.2.1.60). Catalysed by 5-carboxymethyl-2-hydroxymuconic-semialdehyde dehydrogenase: hpaE (K3F53_04815).
3) 5-Carboxymethyl-2-hydroxymuconate => 5-Carboxy-2-oxohept-3-enedioate. Reaction R04379. No gene is listed for this step.
4) 5-Carboxy-2-oxohept-3-enedioate => 2-Hydroxyhepta-2,4-dienedioate. 5-Carboxy-2-oxohept-3-enedioate <=> 2-Hydroxyhepta-2,4-dienedioate + CO2 (R04380, EC 4.1.1.68). Catalysed by 5-oxopent-3-ene-1,2,5-tricarboxylate decarboxylase / 2-hydroxyhepta-2,4-diene-1,7-dioate isomerase: K3F53_04810.
5) 2-Hydroxyhepta-2,4-dienedioate => 2-Oxohept-3-enedioate. 2-Oxohept-3-enedioate <=> 2-Hydroxyhepta-2,4-dienedioate (R04134, EC 5.3.3.-). Catalysed by 5-oxopent-3-ene-1,2,5-tricarboxylate decarboxylase / 2-hydroxyhepta-2,4-diene-1,7-dioate isomerase: K3F53_04810.

[Further reactions]
- 2-Hydroxymuconate semialdehyde => 2-Hydroxymuconate. 2-Hydroxymuconate semialdehyde + NAD+ + H2O <=> 2-Hydroxymuconate + NADH + H+ (R02762, EC 1.2.1.85). Catalysed by aminomuconate-semialdehyde/2-hydroxymuconate-6-semialdehyde dehydrogenase: K3F53_07220.
- gamma-Oxalocrotonate => 2-Hydroxy-2,4-pentadienoate. gamma-Oxalocrotonate <=> 2-Hydroxy-2,4-pentadienoate + CO2 (R02602, EC 4.1.1.77). Catalysed by 2-oxo-3-hexenedioate decarboxylase: K3F53_07240.
- 2-Hydroxy-2,4-pentadienoate => 4-Hydroxy-2-oxopentanoate. 2-Hydroxy-2,4-pentadienoate + H2O <=> 4-Hydroxy-2-oxopentanoate (R02601, EC 4.2.1.80). Catalysed by 2-keto-4-pentenoate hydratase: K3F53_07225.
- 4-Hydroxy-2-oxopentanoate => Pyruvate + Acetaldehyde. Acetaldehyde + Pyruvate <=> 4-Hydroxy-2-oxopentanoate (R00750, EC 4.1.3.39). Catalysed by 4-hydroxy 2-oxovalerate aldolase: dmpG (K3F53_07235), K3F53_07365.
- Acetaldehyde => Acetyl-CoA. Acetaldehyde + CoA + NAD+ <=> Acetyl-CoA + NADH + H+ (R00228, EC 1.2.1.10). Catalysed by acetaldehyde dehydrogenase: K3F53_07230.
- 2-Hydroxy-5-methyl-cis,cis-muconic semialdehyde => 2-Hydroxy-5-methyl-cis,cis-muconate. 2-Hydroxy-5-methyl-cis,cis-muconic semialdehyde + NAD+ + H2O <=> 2-Hydroxy-5-methyl-cis,cis-muconate + NADH + H+ (R05353, EC 1.2.1.85). Catalysed by aminomuconate-semialdehyde/2-hydroxymuconate-6-semialdehyde dehydrogenase: K3F53_07220.
- 2-Oxo-5-methyl-cis-muconate => 2-Hydroxy-cis-hex-2,4-dienoate. 2-Oxo-5-methyl-cis-muconate <=> 2-Hydroxy-cis-hex-2,4-dienoate + CO2 (R05374, EC 4.1.1.77). Catalysed by 2-oxo-3-hexenedioate decarboxylase: K3F53_07240.
- Phenol => 4-Hydroxybenzoate. 4-Hydroxybenzoate <=> Phenol + CO2 (R01238, EC 4.1.1.61). Catalysed by flavin prenyltransferase: K3F53_06540.
- 4-Hydroxyphenylacetate => 3,4-Dihydroxyphenylacetate. 4-Hydroxyphenylacetate + Oxygen + NADH + H+ <=> 3,4-Dihydroxyphenylacetate + NAD+ + H2O (R02698, EC 1.14.14.9). Catalysed by 4-hydroxyphenylacetate 3-monooxygenase: hpaB (K3F53_04820); anthranilate 3-monooxygenase (FAD) / 4-hydroxyphenylacetate 3-monooxygenase: K3F53_07200.
- 1-Hydroxymethylnaphthalene => 1-Naphthaldehyde. 1-Hydroxymethylnaphthalene + NAD+ <=> 1-Naphthaldehyde + NADH + H+ (R06917, EC 1.1.1.1). Catalysed by alcohol dehydrogenase: K3F53_08260.
- (2-Naphthyl)methanol => 2-Naphthaldehyde. (2-Naphthyl)methanol + NAD+ <=> 2-Naphthaldehyde + NADH + H+ (R06927, EC 1.1.1.1). Catalysed by alcohol dehydrogenase: K3F53_08260.
